Leptolyngbya_sp.O-77 (paromita98/RECONSTRUCTION-OF-GENOME-SCALE-METABOLIC-MODEL): pyrimidine deoxyribonucleotide phosphorylation
Organism: an organism or community that the file does not name
15 reactions and 3 genes.

1. ATP:2'-deoxy-5-hydroxymethylcytidine-5'-diphosphate phosphotransferase, EC 2.7.4.6
   ATP + 2'-Deoxy-5-hydroxymethylcytidine-5'-diphosphate <=> ADP + 2'-Deoxy-5-hydroxymethylcytidine-5'-triphosphate  (cytosol)
   Genes: NZ_AP017367_1_3969967_3969521

2. ATP:UDP phosphotransferase, EC 2.7.4.6
   ATP + UDP <=> ADP + UTP  (cytosol)
   Genes: NZ_AP017367_1_3969967_3969521

3. ATP:GDP phosphotransferase, EC 2.7.4.6
   ATP + GDP <=> ADP + GTP  (cytosol)
   Genes: NZ_AP017367_1_3969967_3969521

4. ATP:nucleoside-diphosphate phosphotransferase, EC 2.7.4.6
   ATP + NDP <=> ADP + NTP  (cytosol)
   Genes: NZ_AP017367_1_3969967_3969521

5. ATP:CDP phosphotransferase, EC 2.7.4.6
   ATP + CDP <=> ADP + CTP  (cytosol)
   Genes: NZ_AP017367_1_3969967_3969521

6. ATP:IDP phosphotransferase, EC 2.7.4.6
   ATP + IDP <=> ADP + ITP  (cytosol)
   Genes: NZ_AP017367_1_3969967_3969521

7. ATP:dADP phosphotransferase, EC 2.7.4.6
   ATP + dADP <=> ADP + dATP  (cytosol)
   Genes: NZ_AP017367_1_3969967_3969521

8. ATP:dGDP phosphotransferase, EC 2.7.4.6
   ATP + dGDP <=> ADP + dGTP  (cytosol)
   Genes: NZ_AP017367_1_3969967_3969521

9. ATP:dTMP phosphotransferase, EC 2.7.4.12, 2.7.4.13, 2.7.4.9
   H+ + ATP + dTMP <=> ADP + dTDP  (cytosol)
   Genes: NZ_AP017367_1_853229_852627

10. ATP:dTDP phosphotransferase, EC 2.7.4.6
   ATP + dTDP <=> ADP + TTP  (cytosol)
   Genes: NZ_AP017367_1_3969967_3969521

11. ATP:dUMP phosphotransferase, EC 2.7.4.12, 2.7.4.13, 2.7.4.9
   H+ + ATP + dUMP <=> ADP + dUDP  (cytosol)
   Genes: NZ_AP017367_1_853229_852627

12. ATP:dUDP phosphotransferase, EC 2.7.4.6
   ATP + dUDP <=> ADP + dUTP  (cytosol)
   Genes: NZ_AP017367_1_3969967_3969521

13. ATP:dCDP phosphotransferase, EC 2.7.4.6
   ATP + dCDP <=> ADP + dCTP  (cytosol)
   Genes: NZ_AP017367_1_3969967_3969521

14. ATP:dIDP phosphotransferase, EC 2.7.4.6
   ATP + dIDP <=> ADP + dITP  (cytosol)
   Genes: NZ_AP017367_1_3969967_3969521

15. ATP:deoxynucleoside-phosphate phosphotransferase, EC 2.7.4.25, 2.7.4.14, 2.7.4.13
   ATP + Deoxynucleoside phosphate <=> ADP + Deoxynucleoside diphosphate  (cytosol)
   Genes: NZ_AP017367_1_3356879_3358483

Genes: NZ_AP017367_1_3969967_3969521, NZ_AP017367_1_853229_852627, NZ_AP017367_1_3356879_3358483